# beta-Lactam resistance - Pseudomonas syringae CC1557
KEGG pathway psyr01501
Organism: Pseudomonas syringae CC1557 (Prokaryotes > Bacteria > other Gammaproteobacteria > Pseudomonas)
Derived from the reference map by orthology, which does not show that the pathway is active here.
Class: Human Diseases > Drug resistance: antimicrobial

Interactions and regulation (reference wiring, genes placed by orthology)
  N018_18665 [oprD] activates beta-Lactam antibiotics.
  beta-Lactam antibiotics inhibits N018_01905 [mrcA], N018_22625 [mrdA]/N018_10740 [mrdA], N018_04675 [ftsI] and the complex of N018_05110 [acrB] + N018_05115 [acrA] + N018_23380 [tolC] group (N018_23380 [tolC], N018_12435 [tolC], N018_14120 [oprM], N018_05105 [oprM], N018_11130 [oprM]).
  beta-Lactam antibiotics indirectly activates N018_04800 [ampG].
  N018_04800 [ampG] indirectly activates N018_16465 [nagZ].
  ampC inhibits beta-Lactam antibiotics.

Genes
  N018_18665: porin [K18093; EC 3.4.21.-]
  N018_04800: permease [K08218]
  N018_16465: beta-hexosaminidase [K01207; EC 3.2.1.52]
  ampC (N018_16930): beta-lactamase [K01467; EC 3.5.2.6]
  N018_05115: hemolysin D [K03585]
  N018_05110: multidrug transporter [K18138]
  N018_14120: multidrug transporter [K18139]
  N018_05105: multidrug transporter [K18139]
  N018_11130: RND transporter [K18139]
  N018_13855: sensor histidine kinase [K18143; EC 2.7.13.3]
  N018_13850: chemotaxis protein CheY [K18144]
  N018_11125: chemotaxis protein CheY [K18144]
  N018_23380: channel protein TolC [K12340]
  N018_12435: secretion protein [K12340]
  N018_01905: peptidase [K05366; EC 2.4.99.28, 3.4.16.4]
  N018_22625: penicillin-binding protein 2 [K05515; EC 3.4.16.4]
  N018_10740: penicillin-binding protein 2 [K05515; EC 3.4.16.4]
  N018_04675: cell division protein [K03587; EC 3.4.16.4]
